Reactions with no subsystem in an organism or community that the file does not name
Subsystem of AAA028G02Balanced (celawson87/reverseEcology), a genome-scale metabolic model of an organism or community that the file does not name. It holds 7 reactions and 6 genes.

reaction | equation | compartment | EC | gene rule | PMID
Spermidine-ABC transport | H2O [cytoplasm] + ATP [cytoplasm] + Spermidine [extracellular] → H+ [cytoplasm] + Phosphate [cytoplasm] + ADP [cytoplasm] + Spermidine [cytoplasm] | several | 3.6.3.31 | unknown gene and AAA028G02_AnnotatedGenome.CDS.1945 and AAA028G02_AnnotatedGenome.CDS.1946 and unknown genes and AAA028G02_AnnotatedGenome.CDS.1947 | -
cadmium transport out via ABC system | H2O [cytoplasm] + ATP [cytoplasm] + Cd2+ [cytoplasm] → H+ [cytoplasm] + Phosphate [cytoplasm] + ADP [cytoplasm] + Cd2+ [extracellular] | several | 3.6.3.3, 3.6.3.46, 3.A.3.-.- | AAA028G02_AnnotatedGenome.CDS.2459 | -
cytosine transport in via proton symport | H+ [extracellular] + Cytosine [extracellular] ⇌ H+ [cytoplasm] + Cytosine [cytoplasm] | several | - | AAA028G02_AnnotatedGenome.CDS.2056 | -
Mercury (Hg+2) ABC transporter | H2O [cytoplasm] + ATP [cytoplasm] + Hg2+ [cytoplasm] → H+ [cytoplasm] + Phosphate [cytoplasm] + ADP [cytoplasm] + Hg2+ [extracellular] | several | - | AAA028G02_AnnotatedGenome.CDS.2459 | -
Lead (Pb+2) ABC transporter | H2O [cytoplasm] + ATP [cytoplasm] + Pb [cytoplasm] → H+ [cytoplasm] + Phosphate [cytoplasm] + ADP [cytoplasm] + Pb [extracellular] | several | - | AAA028G02_AnnotatedGenome.CDS.2459 | -
Putrescine-ABC transport | H2O [cytoplasm] + ATP [cytoplasm] + Putrescine [extracellular] → H+ [cytoplasm] + Phosphate [cytoplasm] + ADP [cytoplasm] + Putrescine [cytoplasm] | several | 3.6.3.31 | unknown gene and AAA028G02_AnnotatedGenome.CDS.1945 and AAA028G02_AnnotatedGenome.CDS.1946 and unknown genes and AAA028G02_AnnotatedGenome.CDS.1947 | -
nitrite transport in via proton symport | H+ [extracellular] + Nitrite [extracellular] ⇌ H+ [cytoplasm] + Nitrite [cytoplasm] | several | - | AAA028G02_AnnotatedGenome.CDS.2243 | -